sulfolactate degradation III in an organism or community that the file does not name
Subsystem of gapseq_com (YunliEricHsieh/IMIC), a genome-scale metabolic model of an organism or community that the file does not name. It holds 14 reactions and 53 genes.
The model file names no subsystems; reactions are grouped by the subsystem or pathway that their identifiers have in BiGG, VMH, KEGG or MetaCyc, so a group may be only a fragment of its pathway.

1. L-Aspartate:2-oxoglutarate aminotransferase
   L-Aspartate-c0 + 2-Oxoglutarate-c0 -> Oxaloacetate-c0 + L-Glutamate-c0  (c 8)
   Genes: HLX50_06800

2. L-Aspartate:2-oxoglutarate aminotransferase
   Oxaloacetate-c0 + L-Glutamate-c0 -> L-Aspartate-c0 + 2-Oxoglutarate-c0  (c 8)
   Genes: HLX50_21315

3. L-Phenylalanine:2-oxoglutarate aminotransferase
   2-Oxoglutarate-c0 + L-Phenylalanine-c0 -> Phenylpyruvate-c0 + L-Glutamate-c0  (c 8)
   Genes: HLX50_21145

4. L-Phenylalanine:2-oxoglutarate aminotransferase
   Phenylpyruvate-c0 + L-Glutamate-c0 -> 2-Oxoglutarate-c0 + L-Phenylalanine-c0  (c 8)
   Genes: HLX50_08465 or HLX50_19205

5. L-tyrosine:2-oxoglutarate aminotransferase
   2-Oxoglutarate-c0 + L-Tyrosine-c0 -> p-hydroxyphenylpyruvate-c0 + L-Glutamate-c0  (c 8)
   Genes: HLX50_06715

6. L-tyrosine:2-oxoglutarate aminotransferase
   p-hydroxyphenylpyruvate-c0 + L-Glutamate-c0 -> 2-Oxoglutarate-c0 + L-Tyrosine-c0  (c 8)
   Genes: HLX50_10425

7. L-Cysteine:2-oxoglutarate aminotransferase
   2-Oxoglutarate-c0 + L-Cysteine-c0 -> Mercaptopyruvate-c0 + L-Glutamate-c0  (c 8)
   Genes: HLX50_06070

8. L-Cysteine:2-oxoglutarate aminotransferase
   Mercaptopyruvate-c0 + L-Glutamate-c0 -> 2-Oxoglutarate-c0 + L-Cysteine-c0  (c 8)
   Genes: HLX50_12035

9. L-cysteate:2-oxoglutarate aminotransferase
   2-Oxoglutarate-c0 + L-Cysteate-c0 -> 3-Sulfopyruvate-c0 + L-Glutamate-c0  (c 8)
   Genes: (HLX50_01275 and (HLX50_02025 or HLX50_02140 or HLX50_04245 or HLX50_05355 or HLX50_06070 or HLX50_08055 or HLX50_08315 or HLX50_08810 or HLX50_09540 or HLX50_09770 or HLX50_09775 or HLX50_09810 or HLX50_10420 or HLX50_10870 or HLX50_11865 or HLX50_12035 or HLX50_12590 or HLX50_12600 or HLX50_12605 or HLX50_12615 or HLX50_12620 or HLX50_12630 or HLX50_12875 or HLX50_12880 or HLX50_16200 or HLX50_18945 or HLX50_19225 or HLX50_20600 or HLX50_20680 or HLX50_20705 or HLX50_22920 or HLX50_24185 or HLX50_24845) and (HLX50_04175 or HLX50_10145 or HLX50_21100) and HLX50_04790 and HLX50_12595 and HLX50_20985) or HLX50_10275

10. L-cysteate:2-oxoglutarate aminotransferase
   3-Sulfopyruvate-c0 + L-Glutamate-c0 -> 2-Oxoglutarate-c0 + L-Cysteate-c0  (c 8)

11. 3-sulfino-L-alanine:2-oxoglutarate aminotransferase
   3-Sulfinoalanine-c0 + 2-Oxoglutarate-c0 -> 3-Sulfinopyruvate-c0 + L-Glutamate-c0  (c 8)
   Genes: HLX50_22295

12. 3-sulfino-L-alanine:2-oxoglutarate aminotransferase
   3-Sulfinopyruvate-c0 + L-Glutamate-c0 -> 3-Sulfinoalanine-c0 + 2-Oxoglutarate-c0  (c 8)
   Genes: (HLX50_12185 or HLX50_20740) and HLX50_12190

13. L-erythro-4-hydroxyglutamate:2-oxoglutarate aminotransferase
   2-Oxoglutarate-c0 + 4-Hydroxy-L-glutamate-c0 -> D-4-Hydroxy-2-oxoglutarate-c0 + L-Glutamate-c0  (c 8)
   Genes: HLX50_21920

14. L-erythro-4-hydroxyglutamate:2-oxoglutarate aminotransferase
   D-4-Hydroxy-2-oxoglutarate-c0 + L-Glutamate-c0 -> 2-Oxoglutarate-c0 + 4-Hydroxy-L-glutamate-c0  (c 8)